aerobic respiration II (cytochrome c) (yeast) in Treponema bryantii NK4A124
Subsystem of Treponema_bryantii_NK4A124_[TrebryNK4A124_FD] (thh32/MiMiC2), a genome-scale metabolic model of Treponema bryantii NK4A124. It holds 4 reactions and 1 gene.

- Fumarate + Menaquinol 8 → Succinate + Menaquinone 8 in the cytosol. fumarate reductase (EC 1.3.5.4), encoded by scaffold00003_97860_99167.
- Fumarate [cytosol] + mql7 [extracellular space] ⇌ Succinate [cytosol] + Menaquinone 7 [extracellular space]. succinate dehydrogenase (menaquinol 7:0 proton) (EC 1.3.5.4), encoded by scaffold00003_97860_99167.
- Fumarate + 2-Demethylmenaquinol 8 → Succinate + 2-Demethylmenaquinone 8 in the cytosol. fumarate reductase (EC 1.3.5.4), encoded by scaffold00003_97860_99167.
- Fumarate [cytosol] + methymenaquinol 7 [extracellular space] → Succinate [cytosol] + methylmenaquinone 7 [extracellular space]. succinate dehydrogenase (methylmenaquinol 7: 0proton) (EC 1.3.5.4), encoded by scaffold00003_97860_99167.